Cofactor and Prosthetic Group Metabolism in Escherichia coli (genome 562.34018)
Subsystem of BiGGr 562_34018, a genome-scale metabolic model of Escherichia coli (genome 562.34018). It holds 5 reactions and 7 genes.
The model file names no subsystems; reactions are grouped by the subsystem or pathway that their identifiers have in BiGG, VMH, KEGG or MetaCyc, so a group may be only a fragment of its pathway.

- 5-amino-6-(D-ribitylamino)uracil + (2S)-2-hydroxy-3-oxobutyl phosphate(2-) => 6,7-dimethyl-8-(1-D-ribityl)lumazine + 2 water + hydrogenphosphate in the cytosol. riboflavin synthase, encoded by NCNIDKKO_02019. Rhea 26152.
- ATP(4-) + pyridoxal => ADP(3-) + hydron + pyridoxal 5'-phosphate(2-) in the cytosol. pyridoxal kinase, encoded by NCNIDKKO_04567 or NCNIDKKO_03495. Rhea 10224.
- 2 hydron + 2 superoxide => hydrogen peroxide + dioxygen in the cytosol. superoxide dismutase, encoded by NCNIDKKO_05668 or NCNIDKKO_03517. Rhea 20696.
- 5-(2-hydroxyethyl)-4-methylthiazole + ATP(4-) => 4-methyl-5-(2-phosphonatooxyethyl)thiazole(2-) + ADP(3-) + hydron in the cytosol. hydroxyethylthiazole kinase, encoded by NCNIDKKO_04189. Rhea 24212.
- (R)-4'-phosphonatopantothenate(3-) + CTP(4-) + L-cysteine zwitterion => N-[(R)-4-phosphonatopantothenoyl]-L-cysteinate(3-) + cytidine 5'-monophosphate(2-) + hydron + diphosphate(3-) in the cytosol. phosphopantothenate-cysteine ligase, encoded by NCNIDKKO_00076. Rhea 19397.

Genes: NCNIDKKO_02019, NCNIDKKO_04567, NCNIDKKO_03495, NCNIDKKO_04189, NCNIDKKO_00076, NCNIDKKO_05668, NCNIDKKO_03517